L-threonine degradation I in an organism or community that the file does not name
Subsystem of azospira_genomic (mishakula-group/community_sampling), a genome-scale metabolic model of an organism or community that the file does not name. It holds 6 reactions and 3 genes.
The model file names no subsystems; reactions are grouped by the subsystem or pathway that their identifiers have in BiGG, VMH, KEGG or MetaCyc, so a group may be only a fragment of its pathway.

1. L-serine ammonia-lyase (oryzae_SERD_L_oryzae_c), EC 4.3.1.19, 4.2.1.16
   L-Serine0 [oryzae_c] + 0.01 oryzae_SERD_L_oryzae_c upper bound [fraction_reaction] -> Pyruvate0 [oryzae_c] + NH30 [oryzae_c]

2. ATP:acetate phosphotransferase (oryzae_ACKr_oryzae_c), EC 2.7.2.1
   ATP0 [oryzae_c] + Acetate0 [oryzae_c] + 0.01 oryzae_ACKr_oryzae_c upper bound [fraction_reaction] <-> ADP0 [oryzae_c] + Acetylphosphate0 [oryzae_c] + 0.01 oryzae_ACKr_oryzae_c lower bound [fraction_reaction]
   Genes: oryzae_NC_016616_1_3245257_3246423

3. ATP:propanoate phosphotransferase (oryzae_rxn00985_oryzae_c0_oryzae_c), EC 2.7.2.15, 2.7.2.1
   ATP0 [oryzae_c] + Propionate0 [oryzae_c] + 0.01 oryzae_rxn00985_oryzae_c0_oryzae_c upper bound [fraction_reaction] <-> ADP0 [oryzae_c] + Propionyl phosphate0 [oryzae_c] + 0.01 oryzae_rxn00985_oryzae_c0_oryzae_c lower bound [fraction_reaction]
   Genes: oryzae_NC_016616_1_3245257_3246423

4. ATP:branched-chain-fatty-acid 1-phosphotransferase (oryzae_rxn02812_oryzae_c0_oryzae_c), EC 2.7.2.7, 2.7.2.1, 2.7.2.15, 2.7.2.14
   H+0 [oryzae_c] + ATP0 [oryzae_c] + Isobutyrate0 [oryzae_c] + 0.01 oryzae_rxn02812_oryzae_c0_oryzae_c upper bound [fraction_reaction] <-> ADP0 [oryzae_c] + 2-Methylpropionyl phosphate0 [oryzae_c] + 0.01 oryzae_rxn02812_oryzae_c0_oryzae_c lower bound [fraction_reaction]
   Genes: oryzae_NC_016616_1_3245269_3246447

5. L-threonine ammonia-lyase (2-oxobutanoate-forming) (oryzae_TAL_oryzae_c), EC 4.3.1.19, 4.2.1.16
   L-Threonine0 [oryzae_c] + 0.01 oryzae_TAL_oryzae_c upper bound [fraction_reaction] -> NH30 [oryzae_c] + 2-Oxobutyrate0 [oryzae_c]
   Genes: oryzae_NC_016616_1_723757_722249

6. ATP:butanoate 1-phosphotransferase (oryzae_rxn01236_oryzae_c0_oryzae_c), EC 2.7.2.7, 2.7.2.1, 2.7.2.15, 2.7.2.14
   ATP0 + Butyrate0 -> ADP0 + Butanoylphosphate0  (oryzae_c)
   Genes: oryzae_NC_016616_1_3245269_3246447 Closed in the default model.